Oxidative Phosphorylation in Prevotella aurantiaca JCM 15754
Subsystem of EMBL GEMs Prevotella aurantiaca JCM 15754, a genome-scale metabolic model of Prevotella aurantiaca JCM 15754. It holds 9 reactions and 8 genes.
The model file names no subsystems; reactions are grouped by the subsystem or pathway that their identifiers have in BiGG, VMH, KEGG or MetaCyc, so a group may be only a fragment of its pathway.

reaction | equation | compartment | EC | gene rule | PMID
CA2abc: Calcium transport via ABC system | ATP [cytosol] + H2O [cytosol] + Calcium [extracellular space] -> ADP [cytosol] + Calcium [cytosol] + H+ [cytosol] + Phosphate [cytosol] | several | 3.6.3.8 | WP_025001176.1 | -
CYTBO3_4pp: Cytochrome oxidase bo3 (ubiquinol-8: 4 protons) (periplasm) | 4 H+ [cytosol] + 0.5 O2 [cytosol] + Ubiquinol-8 [cytosol] -> H2O [cytosol] + Ubiquinone-8 [cytosol] + 4 H+ [periplasm] | several | - | - | -
NADH5: NADH dehydrogenase (ubiquinone-8 ) | H+ + NADH + Ubiquinone-8 -> NAD+ + Ubiquinol-8 | cytosol | - | WP_025000707.1 | -
NADPHQR2: NADPH Quinone Reductase (Ubiquinone-8) | H+ + NADPH + Ubiquinone-8 -> NADP+ + Ubiquinol-8 | cytosol | - | WP_036888733.1 | -
TRDR: Thioredoxin reductase (NADPH) | H+ + NADPH + Oxidized thioredoxin -> NADP+ + Reduced thioredoxin | cytosol | 1.8.1.9 | trxB [WP_025000855_1] or WP_025001075.1 or WP_025001665.1 or (WP_024999800.1 and trxB [WP_025000855_1]) or (trxB [WP_025000855_1] and trxA [WP_025000985_1]) | -
NADPHQR3: NADPH Quinone Reductase (Menaquinone-8) | H+ + Menaquinone 8 + NADPH -> Menaquinol 8 + NADP+ | cytosol | - | WP_036888733.1 | -
NO3R2pp: Nitrate reductase (Menaquinol-8) (periplasm) | 2 H+ [cytosol] + Menaquinol 8 [cytosol] + Nitrate [cytosol] -> H2O [cytosol] + Menaquinone 8 [cytosol] + Nitrite [cytosol] + 2 H+ [periplasm] | several | - | - | -
NADPHQR4: NADPH Quinone Reductase (2-Demethylmenaquinone-8) | 2-Demethylmenaquinone 8 + H+ + NADPH -> 2-Demethylmenaquinol 8 + NADP+ | cytosol | - | WP_036888733.1 | -
TSULDHpp2: Thiosulfate Dehydrogenase Demethylmenaquinol 8  periplasm | 2-Demethylmenaquinol 8 [cytosol] + 2 H+ [periplasm] + Thiosulfate [periplasm] -> 2-Demethylmenaquinone 8 [cytosol] + 2 H+ [cytosol] + Hydrogen sulfide [periplasm] + Sulfite [periplasm] | several | - | - | -

Genes: WP_025001176.1, WP_025000707.1, WP_036888733.1, trxB, WP_025001075.1, WP_025001665.1, WP_024999800.1, trxA